One subsystem of AGORA 1.03 Eggerthella sp. YY7918, a genome-scale metabolic model of Eggerthella sp. YY7918: 5 reactions and 3 genes.

1. Propanoate:CoA ligase (AMP-forming) irreversible
   ATP + H+ + propionate => Propinol adenylate + Diphosphate  (cytosol)
   Genes: 502558.6.peg.1259

2. Propinol Adenylate:Coa Ligase (AMP-Forming) Ec:6.2.1.17 Ec:6.2.1.1
   Propinol adenylate + CoA <=> AMP + H+ + Propanoyl-CoA  (cytosol)
   Genes: 502558.6.peg.1259

3. D-Glyceraldehyde:NAD+ Oxidoreductase Ec:1.2.1.3
   D-Glyceraldehyde + H2O + NAD+ <=> D-glycerate + 2 H+ + NADH  (cytosol)
   Genes: 502558.6.peg.612

4. Isocitrate:NADP+ Oxidoreductase (Decarboxylating) Ec:1.1.1.42
   Isocitrate + NADP+ <=> oxalatosuccinate(3-) + H+ + NADPH  (cytosol)
   Genes: 502558.6.peg.1548

5. Oxalosuccinate:NADP+ Oxidoreductase (Decarboxylating) Ec:1.1.1.42
   oxalatosuccinate(3-) + H+ => 2-Oxoglutarate + CO2  (cytosol)
   Genes: 502558.6.peg.1548

Genes: 502558.6.peg.1548, 502558.6.peg.1259, 502558.6.peg.612

Subsystem: Unassigned